D-Alanine metabolism in Xylella fastidiosa (strain Temecula1 / ATCC 700964)
Subsystem of Path2Models BMID000000141056, a genome-scale metabolic model of Xylella fastidiosa (strain Temecula1 / ATCC 700964). It holds 2 reactions and 4 genes.
The model assigns no subsystems; reactions are grouped by the KEGG pathway of their KEGG reaction, so a group may be only a fragment of its pathway. Arrows are two-way because the pipeline did not curate directions.

- H(+) + D-alanyl-D-alanine + ADP + phosphate ⇌ 2 D-alanine zwitterion + ATP in the intracellular. D-alanine:D-alanine ligase (ADP-forming) (EC 6.3.2.4), encoded by PD1864 or MetaCyc_GIX4_1864_MONOMER.
- D-alanine zwitterion ⇌ L-alanine zwitterion in the intracellular. alanine racemase (EC 5.1.1.1), encoded by PD1823 or MetaCyc_GIX4_1823_MONOMER.